Cofactor and Prosthetic Group Biosynthesis Biotin Biosynthesis in Pseudomonas putida KT2440
Subsystem of iJNP4SB_ME (SBGlab/PET2PHA), a genome-scale metabolic model of Pseudomonas putida KT2440. It holds 15 reactions and 12 genes.

- Malonyl_CoA + S Adenosyl L methionine => S Adenosyl L homocysteine + malonyl CoA methyl ester in the cytosol. Malonyl CoA methyltransferase, encoded by PP_0365.
- H + Malonyl acyl carrier protein + malonyl CoA methyl ester => CO2 + Coenzyme_A + 3 Oxo glutaryl acyl carrier protein methyl ester in the cytosol. 3 Oxo glutaryl ACP methyl ester synthase, encoded by PP_4379 or PP_4545.
- H + Nicotinamide adenine dinucleotide phosphate reduced + 3 Oxo glutaryl acyl carrier protein methyl ester => NADP+ + 3 Hydroxyglutaryl acyl carrier protein methyl ester in the cytosol. 3 Oxo glutaryl ACP methyl ester reductase, encoded by PP_1914.
- 3 Hydroxyglutaryl acyl carrier protein methyl ester => H2O + Enoylglutaryl acyl carrier protein methyl ester in the cytosol. 3 Oxo glutaryl ACP methyl ester dehydratase (EC 4.2.1.59), encoded by PP_1602.
- H + Nicotinamide adenine dinucleotide phosphate reduced + Enoylglutaryl acyl carrier protein methyl ester => NADP+ + Glutaryl acyl carrier protein methyl ester in the cytosol. Enoylglutaryl ACP methyl ester reductase (EC 1.3.1.10), no gene assigned.
- H + Malonyl acyl carrier protein + Glutaryl acyl carrier protein methyl ester => acyl carrier protein + CO2 + 3 Oxo pimeloyl acyl carrier protein methyl ester in the cytosol. 3 Oxo pimeloyl ACP methyl ester synthase, encoded by PP_4175.
- H + Nicotinamide adenine dinucleotide phosphate reduced + 3 Oxo pimeloyl acyl carrier protein methyl ester => NADP+ + 3 Hydroxypimeloyl acyl carrier protein methyl ester in the cytosol. 3 Oxo pimeloyl ACP methyl ester reductase, encoded by PP_1914.
- 3 Hydroxypimeloyl acyl carrier protein methyl ester => H2O + Enoylpimeloyl acyl carrier protein methyl ester in the cytosol. 3 Oxo pimeloyl ACP methyl ester dehydratase (EC 4.2.1.59), encoded by PP_1602.
- H + Nicotinamide adenine dinucleotide phosphate reduced + Enoylpimeloyl acyl carrier protein methyl ester => NADP+ + Pimeloyl acyl carrier protein methyl ester in the cytosol. Enoylpimeloyl ACP methyl ester reductase (EC 1.3.1.10), no gene assigned.
- H2O + Pimeloyl acyl carrier protein methyl ester => Pimeloyl acyl carrier protein + Methanol in the cytosol. Pimeloyl ACP methyl ester esterase (EC 3.1.1.85), encoded by PP_0364.
- L_Alanine + Pimeloyl acyl carrier protein => acyl carrier protein + CO2 + 8 Amino 7 oxononanoate in the cytosol. 8 amino 7 oxononanoate synthase (EC 2.3.1.47), encoded by PP_0363.
- S Adenosyl L methionine + 8 Amino 7 oxononanoate <=> S Adenosyl 4 methylthio 2 oxobutanoate + 7 8 Diaminononanoate in the cytosol. adenosylmethionine 8 amino 7 oxononanoate transaminase (EC 2.6.1.62), encoded by PP_4984.
- ATP + CO2 + 7 8 Diaminononanoate => ADP + 3 H + Phosphate + Dethiobiotin in the cytosol. dethiobiotin synthase (EC 6.3.3.3), encoded by PP_0366.
- S Adenosyl L methionine + 2Fe 2S iron sulfur cluster + Dethiobiotin => H + 5 Deoxyadenosine + L_Methionine + Biotin + 2Fe 1S desulfurated iron sulfur cluster in the cytosol. Biotin synthase, encoded by PP_0362.
- ATP + H + Biotin => Diphosphate + Biotinyl 5 AMP in the cytosol. biotin acetyl CoA carboxylase ligase (EC 6.2.1.11, 6.3.4.10, 6.3.4.11), encoded by PP_0437.

Genes: PP_4984, PP_0363, PP_0437, PP_0362, PP_0366, PP_0365, PP_1602, PP_1914, PP_4379, PP_4545, PP_4175, PP_0364